One subsystem of AGORA2 Clostridium symbiosum WAL 14163, a genome-scale metabolic model of Clostridium symbiosum WAL 14163, version 2.01: 12 reactions and 15 genes.

1. Aconitase, EC 4.2.1.3
   Citrate <-> Isocitrate  (cytosol)
   Genes: 742740.3.4065_2.peg

2. Citrate Lyase, EC 4.1.3.6
   Citrate -> Acetate + Oxaloacetate  (cytosol)
   Genes: 742740.3.peg.1748 or 742740.3.peg.1754 or (742740.3.peg.3683 and 742740.3.peg.3684) or (742740.3.peg.4506 and 742740.3.peg.4507 and 742740.3.peg.4508)

3. phosphoenolpyruvate carboxykinase, EC 4.1.1.49
   ATP + Oxaloacetate -> ADP + CO2 + Phosphoenolpyruvate  (cytosol)
   Genes: 742740.3.4078_20.peg

4. malic enzyme (NAD), EC 1.1.1.38
   L-malate + NAD+ -> CO2 + NADH + Pyruvate  (cytosol)
   Genes: 742740.3.peg.1766

5. succinate dehyrdogenase, EC 1.3.99.1
   FADH2 + Ubiquinone-8 <-> FAD + Ubiquinol-8  (cytosol)
   Genes: 742740.3.peg.2901 and 742740.3.peg.2902

6. succinyl-CoA:enzyme N6-(dihydrolipoyl)lysine S-succinyltransferase, irreversible
   dihydrolipoamide + Succinyl-CoA -> S-Succinyldihydrolipoamide + CoA  (cytosol)
   Genes: 742740.3.5005_13.peg

7. 3-Carboxy-1-hydroxypropyl-ThPP:lipoamide, EC 1.2.4.2
   3-Carboxy-1-hydroxypropyl-ThPP + lipoamide <-> S-Succinyldihydrolipoamide + Thiamine diphosphate  (cytosol)
   Genes: 742740.3.5005_13.peg

8. 2-oxoglutarate dehydrogenase, EC 1.2.4.2
   2-Oxoglutarate + H+ + Thiamine diphosphate -> 3-Carboxy-1-hydroxypropyl-ThPP + CO2  (cytosol)
   Genes: 742740.3.5005_13.peg

9. fumarate reductase, EC 1.3.99.1
   Fumarate + Ubiquinol-8 -> Ubiquinone-8 + Succinate  (cytosol)

10. succinate dehydrogenase, EC 1.3.5.2
   FAD + Succinate <-> FADH2 + Fumarate  (cytosol)
   Genes: (742740.3.peg.2901 and 742740.3.peg.2902) or 742740.3.peg.4221

11. succinate dehydrogenase (irreversible), EC 1.3.5.2
   Ubiquinone-8 + Succinate -> Fumarate + Ubiquinol-8  (cytosol)
   Genes: 742740.3.2902_28.peg

12. succinate dehydrogenase (irreversible) (menaquinone8)
   Menaquinone 8 + Succinate -> Fumarate + Menaquinol 8  (cytosol)
   Genes: 742740.3.2902_28.peg

Subsystem: Citric acid cycle